Mus musculus (SchroederLabWSU/ecMMU1868-TPS): Fructose and mannose metabolism
Organism: Mus musculus
66 reactions and 31 genes.

- ATP + L-Fucose => ADP + L-Fucose 1-Phosphate + H+ in the cytoplasm. Fucokinase (EC 2.7.1.52), encoded by Fcsk. MetaNetX MNXR143107.
- L-Fucose 1-Phosphate + GTP + H+ => Guanosine-5'-Diphosphate-L-Fucose + Diphosphate in the cytoplasm. Fucose-1-phosphate guanylyltransferase (EC 2.7.7.30), encoded by Fpgt. Rhea 13549, 13550; KEGG R01951; MetaNetX MNXR139952.
- Guanosine-5'-Diphosphate-L-Fucose + Diphosphate => L-Fucose 1-Phosphate + GTP + H+ in the cytoplasm. Fucose-1-phosphate guanylyltransferase (reversible) (EC 2.7.7.30), encoded by Fpgt. Rhea 13549, 13550; KEGG R01951; MetaNetX MNXR139952.
- L-Fucose 1-Phosphate + GTP + H+ => Guanosine-5'-Diphosphate-L-Fucose + Diphosphate in the cytoplasm. Fucose-1-phosphate guanylyltransferase (EC 2.7.7.30), encoded by Tnni3k. Rhea 13549, 13550; KEGG R01951; MetaNetX MNXR139952.
- Guanosine-5'-Diphosphate-L-Fucose + Diphosphate => L-Fucose 1-Phosphate + GTP + H+ in the cytoplasm. Fucose-1-phosphate guanylyltransferase (reversible) (EC 2.7.7.30), encoded by Tnni3k. Rhea 13549, 13550; KEGG R01951; MetaNetX MNXR139952.
- GTP + H+ + D-Mannose 1-Phosphate => Guanosine-Diphosphate-Alpha-D-Mannose + Diphosphate in the cytoplasm. Mannose 1 phosphate guanylyltransferase (EC 2.7.7.13), encoded by Gmppa. Rhea 15229, 15230; KEGG R00885; MetaNetX MNXR101375.
- Guanosine-Diphosphate-Alpha-D-Mannose => Guanosine-5'-Diphosphate-4-Dehydro-6-Deoxy-Alpha-D-Mannose + H2O in the cytoplasm. GDP-D-mannose dehydratase (EC 4.2.1.47), encoded by Gmds. Rhea 23820, 23821; KEGG R00888; MetaNetX MNXR100377.
- Guanosine-5'-Diphosphate-4-Dehydro-6-Deoxy-Alpha-D-Mannose + H+ + NADPH => Guanosine-5'-Diphosphate-L-Fucose + NADP+ in the cytoplasm. GDP-L-fucose synthase (EC 1.1.1.271), encoded by Gfus. Rhea 18885, 18886; KEGG R05692; MetaNetX MNXR100108.
- GTP + H+ + D-Mannose 1-Phosphate => Guanosine-Diphosphate-Alpha-D-Mannose + Diphosphate in the cytoplasm. Mannose 1 phosphate guanylyltransferase (EC 2.7.7.13), encoded by Gmppb. Rhea 15229, 15230; KEGG R00885; MetaNetX MNXR101375.
- ATP + D-Mannose => ADP + H+ + D-Mannose 6-Phosphate in the cytoplasm. Hexokinase (D-mannose:ATP) (EC 2.7.1.1, 2.7.1.7), encoded by Hk1. Rhea 11028, 11029; KEGG R01326; MetaNetX MNXR95795.
- D-Mannose 6-Phosphate => D-Fructose 6-Phosphate in the cytoplasm. Mannose-6-phosphate isomerase (EC 5.3.1.8), encoded by Mpi. KEGG R01819; MetaNetX MNXR101382.
- D-Fructose 6-Phosphate => D-Mannose 6-Phosphate in the cytoplasm. Mannose-6-phosphate isomerase (reversible) (EC 5.3.1.8), encoded by Mpi. KEGG R01819; MetaNetX MNXR101382.
- D-Mannose 6-Phosphate => D-Mannose 1-Phosphate in the cytoplasm. Phosphomannomutase (reversible) (EC 5.4.2.8), encoded by Pmm1. Rhea 11140, 11141; KEGG R01818; MetaNetX MNXR101729.
- GDP + H+ + D-Mannose 1-Phosphate => Guanosine-Diphosphate-Alpha-D-Mannose + Orthophosphate in the cytoplasm. Mannose-1-phosphate guanylyltransferase (GDP) (EC 2.7.7.22), encoded by Gmppa. Rhea 12905, 12906; KEGG R00883; MetaNetX MNXR101376.
- GDP + H+ + D-Mannose 1-Phosphate => Guanosine-Diphosphate-Alpha-D-Mannose + Orthophosphate in the cytoplasm. Mannose-1-phosphate guanylyltransferase (GDP) (EC 2.7.7.22), encoded by Gmppb. Rhea 12905, 12906; KEGG R00883; MetaNetX MNXR101376.
- D-Mannose 1-Phosphate => D-Mannose 6-Phosphate in the cytoplasm. Phosphomannomutase (EC 5.4.2.8), encoded by Pmm1. Rhea 11140, 11141; KEGG R01818; MetaNetX MNXR101729.
- D-Mannose 6-Phosphate => D-Mannose 1-Phosphate in the cytoplasm. Phosphomannomutase (reversible) (EC 5.4.2.8), encoded by Pgm2. Rhea 11140, 11141; KEGG R01818; MetaNetX MNXR101729.
- D-Mannose 1-Phosphate => D-Mannose 6-Phosphate in the cytoplasm. Phosphomannomutase (EC 5.4.2.8), encoded by Pgm2. Rhea 11140, 11141; KEGG R01818; MetaNetX MNXR101729.
- D-Mannose 6-Phosphate => D-Mannose 1-Phosphate in the cytoplasm. Phosphomannomutase (reversible) (EC 5.4.2.8), encoded by Pmm2. Rhea 11140, 11141; KEGG R01818; MetaNetX MNXR101729.
- D-Mannose 1-Phosphate => D-Mannose 6-Phosphate in the cytoplasm. Phosphomannomutase (EC 5.4.2.8), encoded by Pmm2. Rhea 11140, 11141; KEGG R01818; MetaNetX MNXR101729.
- ATP + D-Fructose 6-Phosphate => ADP + Beta-D-Fructofuranose 2,6-Bisphosphate + H+ in the cytoplasm. 6 phosphofructo 2 kinase (EC 2.7.1.105), encoded by Pfkfb4. Rhea 15653, 15654; KEGG R02732; MetaNetX MNXR102508.
- Beta-D-Fructofuranose 2,6-Bisphosphate + H2O => D-Fructose 6-Phosphate + Orthophosphate in the cytoplasm. Fructose 2 6 bisphosphate 2 phosphatase (EC 3.1.3.46), encoded by Fbp1. Rhea 17289, 17290; KEGG R02731; MetaNetX MNXR99466.
- ATP + D-Fructose 6-Phosphate => ADP + Beta-D-Fructofuranose 2,6-Bisphosphate + H+ in the cytoplasm. 6 phosphofructo 2 kinase (EC 2.7.1.105), encoded by Pfkfb1. Rhea 15653, 15654; KEGG R02732; MetaNetX MNXR102508.
- Beta-D-Fructofuranose 2,6-Bisphosphate + H2O => D-Fructose 6-Phosphate + Orthophosphate in the cytoplasm. Fructose 2 6 bisphosphate 2 phosphatase (EC 3.1.3.46), encoded by Pfkfb4. Rhea 17289, 17290; KEGG R02731; MetaNetX MNXR99466.
- ATP + D-Fructose 6-Phosphate => ADP + Beta-D-Fructofuranose 2,6-Bisphosphate + H+ in the cytoplasm. 6 phosphofructo 2 kinase (EC 2.7.1.105), encoded by Pfkfb3. Rhea 15653, 15654; KEGG R02732; MetaNetX MNXR102508.
- Beta-D-Fructofuranose 2,6-Bisphosphate + H2O => D-Fructose 6-Phosphate + Orthophosphate in the cytoplasm. Fructose 2 6 bisphosphate 2 phosphatase (EC 3.1.3.46), encoded by Pfkfb1. Rhea 17289, 17290; KEGG R02731; MetaNetX MNXR99466.
- ATP + D-Fructose 6-Phosphate => ADP + Beta-D-Fructofuranose 2,6-Bisphosphate + H+ in the cytoplasm. 6 phosphofructo 2 kinase (EC 2.7.1.105), encoded by Pfkfb2. Rhea 15653, 15654; KEGG R02732; MetaNetX MNXR102508.
- Beta-D-Fructofuranose 2,6-Bisphosphate + H2O => D-Fructose 6-Phosphate + Orthophosphate in the cytoplasm. Fructose 2 6 bisphosphate 2 phosphatase (EC 3.1.3.46), encoded by Pfkfb3. Rhea 17289, 17290; KEGG R02731; MetaNetX MNXR99466.
- D-Fructose 6-Phosphate + Uridine-5'-TrIphosphate => D-Fructose 1,6-Bisphosphate + H+ + Uridine Diphosphate in the cytoplasm. UTP:D-fructose-6-phosphate 1-phosphotransferase EC:2.7.1.11, encoded by Pfkl. MetaNetX MNXR105312.
- Beta-D-Fructofuranose 2,6-Bisphosphate + H2O => D-Fructose 6-Phosphate + Orthophosphate in the cytoplasm. Fructose 2 6 bisphosphate 2 phosphatase (EC 3.1.3.46), encoded by Pfkfb2. Rhea 17289, 17290; KEGG R02731; MetaNetX MNXR99466.
- Beta-D-Fructofuranose 2,6-Bisphosphate + H2O => D-Fructose 6-Phosphate + Orthophosphate in the cytoplasm. Fructose 2 6 bisphosphate 2 phosphatase (EC 3.1.3.46), encoded by Fbp2. Rhea 17289, 17290; KEGG R02731; MetaNetX MNXR99466.
- ATP + D-Mannose => ADP + H+ + D-Mannose 6-Phosphate in the cytoplasm. Hexokinase (D-mannose:ATP) (EC 2.7.1.1, 2.7.1.7), encoded by Gck. Rhea 11028, 11029; KEGG R01326; MetaNetX MNXR95795.
- ATP + D-Mannose => ADP + H+ + D-Mannose 6-Phosphate in the cytoplasm. Hexokinase (D-mannose:ATP) (EC 2.7.1.1, 2.7.1.7), encoded by Hk2. Rhea 11028, 11029; KEGG R01326; MetaNetX MNXR95795.
- ATP + D-Mannose => ADP + H+ + D-Mannose 6-Phosphate in the cytoplasm. Hexokinase (D-mannose:ATP) (EC 2.7.1.1, 2.7.1.7), encoded by Hk3. Rhea 11028, 11029; KEGG R01326; MetaNetX MNXR95795.
- ATP + D-Mannose => ADP + H+ + D-Mannose 6-Phosphate in the cytoplasm. Hexokinase (D-mannose:ATP) (EC 2.7.1.1, 2.7.1.7), encoded by Hkdc1. Rhea 11028, 11029; KEGG R01326; MetaNetX MNXR95795.
- Iinosine-5'-Triphosphate + D-Mannose => H+ + Inosine-5'-Diphosphate + D-Mannose 6-Phosphate in the cytoplasm. Glycolysis / Glyconeogenesis EC:2.7.1.1, encoded by Hk1. KEGG R01327; MetaNetX MNXR105328.
- Iinosine-5'-Triphosphate + D-Mannose => H+ + Inosine-5'-Diphosphate + D-Mannose 6-Phosphate in the cytoplasm. Glycolysis / Glyconeogenesis EC:2.7.1.1, encoded by Hk2. KEGG R01327; MetaNetX MNXR105328.
- Iinosine-5'-Triphosphate + D-Mannose => H+ + Inosine-5'-Diphosphate + D-Mannose 6-Phosphate in the cytoplasm. Glycolysis / Glyconeogenesis EC:2.7.1.1, encoded by Hk3. KEGG R01327; MetaNetX MNXR105328.
- Deoxyadenosine Triphosphate + D-Mannose => Deoxyadenosine Diphosphate + H+ + D-Mannose 6-Phosphate in the cytoplasm. Glycolysis / Glyconeogenesis EC:2.7.1.1, encoded by Hk1. KEGG R01330; MetaNetX MNXR105329.
- Deoxyadenosine Triphosphate + D-Mannose => Deoxyadenosine Diphosphate + H+ + D-Mannose 6-Phosphate in the cytoplasm. Glycolysis / Glyconeogenesis EC:2.7.1.1, encoded by Hk2. KEGG R01330; MetaNetX MNXR105329.
- Deoxyadenosine Triphosphate + D-Mannose => Deoxyadenosine Diphosphate + H+ + D-Mannose 6-Phosphate in the cytoplasm. Glycolysis / Glyconeogenesis EC:2.7.1.1, encoded by Hk3. KEGG R01330; MetaNetX MNXR105329.
- D-Fructose 1-Phosphate => Dihydroxyacetone Phosphate + D-Glyceraldehyde in the cytoplasm. D Fructose 1 phosphate D glyceraldehyde 3 phosphate lyase (EC 4.1.2.13), encoded by Aldoa. Rhea 30851, 30852; KEGG R02568; MetaNetX MNXR99460.
- Dihydroxyacetone Phosphate + D-Glyceraldehyde => D-Fructose 1-Phosphate in the cytoplasm. D Fructose 1 phosphate D glyceraldehyde 3 phosphate lyase (reversible) (EC 4.1.2.13), encoded by Aldoa. Rhea 30851, 30852; KEGG R02568; MetaNetX MNXR99460.
- D-Fructose 1-Phosphate => Dihydroxyacetone Phosphate + D-Glyceraldehyde in the cytoplasm. D Fructose 1 phosphate D glyceraldehyde 3 phosphate lyase (EC 4.1.2.13), encoded by Aldob. Rhea 30851, 30852; KEGG R02568; MetaNetX MNXR99460.
- Dihydroxyacetone Phosphate + D-Glyceraldehyde => D-Fructose 1-Phosphate in the cytoplasm. D Fructose 1 phosphate D glyceraldehyde 3 phosphate lyase (reversible) (EC 4.1.2.13), encoded by Aldob. Rhea 30851, 30852; KEGG R02568; MetaNetX MNXR99460.
- D-Fructose 1-Phosphate => Dihydroxyacetone Phosphate + D-Glyceraldehyde in the cytoplasm. D Fructose 1 phosphate D glyceraldehyde 3 phosphate lyase (EC 4.1.2.13), encoded by Aldoc. Rhea 30851, 30852; KEGG R02568; MetaNetX MNXR99460.
- Dihydroxyacetone Phosphate + D-Glyceraldehyde => D-Fructose 1-Phosphate in the cytoplasm. D Fructose 1 phosphate D glyceraldehyde 3 phosphate lyase (reversible) (EC 4.1.2.13), encoded by Aldoc. Rhea 30851, 30852; KEGG R02568; MetaNetX MNXR99460.
- ATP + D-Glyceraldehyde => ADP + Glyceraldehyde 3-Phosphate + H+ in the cytoplasm. Triokinase (EC 2.7.1.28), no gene assigned. Rhea 13941, 13942; KEGG R01059; MetaNetX MNXR104940.
- ATP + D-Fructose => ADP + D-Fructose 6-Phosphate + H+ in the cytoplasm. Hexokinase (D-fructose:ATP) (EC 2.7.1.1, 2.7.1.4), encoded by Gck. KEGG R00867; MetaNetX MNXR100614.
- ATP + D-Fructose => ADP + D-Fructose 6-Phosphate + H+ in the cytoplasm. Hexokinase (D-fructose:ATP) (EC 2.7.1.1, 2.7.1.4), encoded by Hk1. KEGG R00867; MetaNetX MNXR100614.
- ATP + D-Fructose => ADP + D-Fructose 6-Phosphate + H+ in the cytoplasm. Hexokinase (D-fructose:ATP) (EC 2.7.1.1, 2.7.1.4), encoded by Hk3. KEGG R00867; MetaNetX MNXR100614.
- ATP + D-Fructose => ADP + D-Fructose 6-Phosphate + H+ in the cytoplasm. Hexokinase (D-fructose:ATP) (EC 2.7.1.1, 2.7.1.4), encoded by Hk2. KEGG R00867; MetaNetX MNXR100614.
- ATP + D-Fructose => ADP + D-Fructose 6-Phosphate + H+ in the cytoplasm. Hexokinase (D-fructose:ATP) (EC 2.7.1.1, 2.7.1.4), encoded by Hkdc1. KEGG R00867; MetaNetX MNXR100614.
- ATP + D-Fructose => ADP + D-Fructose 1-Phosphate + H+ in the cytoplasm. Ketohexokinase (EC 2.7.1.3), encoded by Khk. Rhea 18145, 18146; KEGG R00866; MetaNetX MNXR100936.
- NAD+ + D-Sorbitol => D-Glucose + H+ + NADH in the cytoplasm. Aldehyde Reductase (EC 1.1.1.21), no gene assigned. MetaNetX MNXR103511.
- D-Glucose + H+ + NADH => NAD+ + D-Sorbitol in the cytoplasm. Aldehyde Reductase (reversible) (EC 1.1.1.21), no gene assigned. MetaNetX MNXR103511.
- NAD+ + D-Sorbitol => D-Fructose + H+ + NADH in the cytoplasm. D sorbitol dehydrogenase  D fructose producing (EC 1.1.1.14, 1.1.1.15), encoded by Sord. Rhea 33031, 33032; KEGG R00875; MetaNetX MNXR104283.
- D-Fructose + Iinosine-5'-Triphosphate => D-Fructose 6-Phosphate + H+ + Inosine-5'-Diphosphate in the cytoplasm. Glycolysis / Glyconeogenesis EC:2.7.1.1, encoded by Hk1. MetaNetX MNXR105326.
- D-Fructose + Iinosine-5'-Triphosphate => D-Fructose 6-Phosphate + H+ + Inosine-5'-Diphosphate in the cytoplasm. Glycolysis / Glyconeogenesis EC:2.7.1.1, encoded by Hk2. MetaNetX MNXR105326.
- D-Fructose + Iinosine-5'-Triphosphate => D-Fructose 6-Phosphate + H+ + Inosine-5'-Diphosphate in the cytoplasm. Glycolysis / Glyconeogenesis EC:2.7.1.1, encoded by Hk3. MetaNetX MNXR105326.
- Deoxyadenosine Triphosphate + D-Fructose => Deoxyadenosine Diphosphate + D-Fructose 6-Phosphate + H+ in the cytoplasm. Glycolysis / Glyconeogenesis EC:2.7.1.1, encoded by Hk1. MetaNetX MNXR105327.
- Deoxyadenosine Triphosphate + D-Fructose => Deoxyadenosine Diphosphate + D-Fructose 6-Phosphate + H+ in the cytoplasm. Glycolysis / Glyconeogenesis EC:2.7.1.1, encoded by Hk2. MetaNetX MNXR105327.
- Deoxyadenosine Triphosphate + D-Fructose => Deoxyadenosine Diphosphate + D-Fructose 6-Phosphate + H+ in the cytoplasm. Glycolysis / Glyconeogenesis EC:2.7.1.1, encoded by Hk3. MetaNetX MNXR105327.
- D-Glucose + H+ + NADPH => NADP+ + D-Sorbitol in the cytoplasm. D sorbitol reductase (EC 1.1.1.19, 1.1.1.2, 1.1.1.21, 1.1.1.72), encoded by Akr7a5. MetaNetX MNXR104286.
- D-Glucose + H+ + NADPH => NADP+ + D-Sorbitol in the cytoplasm. D sorbitol reductase (EC 1.1.1.19, 1.1.1.2, 1.1.1.21, 1.1.1.72), encoded by Akr1a1. MetaNetX MNXR104286.
- D-Glucose + H+ + NADPH => NADP+ + D-Sorbitol in the cytoplasm. D sorbitol reductase (EC 1.1.1.19, 1.1.1.2, 1.1.1.21, 1.1.1.72), encoded by Akr1b1. MetaNetX MNXR104286.